One subsystem of Path2Models BMID000000140517, a genome-scale metabolic model of Polynucleobacter necessarius subsp. necessarius (strain STIR1): 10 reactions and 8 genes.
The model assigns no subsystems; reactions are grouped by the KEGG pathway of their KEGG reaction, so a group may be only a fragment of its pathway. Arrows are two-way because the pipeline did not curate directions.

1. R07765, EC 1.3.1.93
   H(+) + NADH(2-) + (2E)-Octadecenoyl-[acp] ⇌ Octadecanoyl-[acyl-carrier protein] + NAD(+)  (intracellular)
   Genes: Pnec_1105

2. Acyl-[acyl-carrier-protein],hydrogen-donor:oxygen oxidoreductase, EC 1.14.19.2
   Oleoyl-[acyl-carrier protein] + 2 H2O + an oxidized electron acceptor ⇌ Octadecanoyl-[acyl-carrier protein] + AH2 + dioxygen  (intracellular)
   Genes: Pnec_1454

3. steroyl-CoA,hydrogen-donor:oxygen oxidoreductase, EC 1.14.19.1
   2 H(+) + 2 ferrocytochrome b5 + stearoyl-CoA(4-) + dioxygen ⇌ 2 ferricytochrome b5 + 2 H2O + oleoyl-CoA(4-)  (intracellular)
   Genes: Pnec_1454

4. Oleoyl-CoA hydrolase, EC 3.1.2.-, 3.1.2.2, 3.1.2.20
   H2O + oleoyl-CoA(4-) ⇌ H(+) + CoA + oleate  (intracellular)
   Genes: Pnec_0904

5. R07764, EC 4.2.1.134
   H2O + (2E)-Octadecenoyl-[acp] ⇌ 3-Hydroxyoctadecanoyl-[acp]  (intracellular)
   Genes: Pnec_0518

6. R07763, EC 1.1.1.100
   H(+) + 3-Oxostearoyl-[acp] + NADPH ⇌ 3-Hydroxyoctadecanoyl-[acp] + NADP(+)  (intracellular)
   Genes: Pnec_0235 or Pnec_0407

7. R07759, EC 1.1.1.-, 1.1.1.211, 1.1.1.330
   H(+) + 3-oxooctadecanoyl-CoA(4-) + NADPH ⇌ 3-hydroxyoctadecanoyl-CoA(4-) + NADP(+)  (intracellular)
   Genes: Pnec_0235 or Pnec_0407

8. R07762, EC 2.3.1.179, 2.3.1.199, 2.3.1.41
   CO(2) + 3-Oxostearoyl-[acp] + holo-[acyl-carrier protein] ⇌ carboxyacetyl-[acyl-carrier protein] + palmitoyl-[acyl-carrier protein]  (intracellular)
   Genes: Pnec_0409

9. Stearoyl-CoA hydrolase, EC 3.1.2.2, 3.1.2.20
   H2O + stearoyl-CoA(4-) ⇌ H(+) + CoA + stearate  (intracellular)
   Genes: Pnec_0904

10. Palmitoyl-CoA hydrolase, EC 3.1.2.2, 3.1.2.22
   H2O + palmitoyl-CoA ⇌ H(+) + palmitate + CoA  (intracellular)
   Genes: Pnec_0904 or Pnec_0959

Subsystem: Biosynthesis of unsaturated fatty acids